iPfu, Genome-scale metabolic model of Pyrococcus furiosus Strain DSM 3638 (zhanglab/GEM-iPfu): "Nicotinate and nicotinamide metabolism"
Organism: an organism or community that the file does not name
3 reactions and 1 gene.

reaction | equation | compartment | EC | gene rule | PMID
nadptd: Thermal degradation of NADP+ | 2 H2O + NADP -> Phosphate + Proton (H+) + Nicotinamide + ADP-ribose | cytosol | - | - | 20803196, 28652302
R01268: Nicotinamide deamidase (Nm deamidase) | H2O + Nicotinamide <-> Ammonia + Nicotinate | cytosol | 3.5.1.19 | PF1105 | 29555696
nadtd: Thermal degradation of NAD+ | H2O + NAD -> Proton (H+) + Nicotinamide + ADP-ribose | cytosol | - | - | 20803196, 28652302